Starch and sucrose metabolism in an organism or community that the file does not name
Subsystem of NT5038 (franciscozorrilla/melanie_screen_GEMs), a genome-scale metabolic model of an organism or community that the file does not name. It holds 3 reactions and 3 genes.
The model file names no subsystems; reactions are grouped by the subsystem or pathway that their identifiers have in BiGG, VMH, KEGG or MetaCyc, so a group may be only a fragment of its pathway.

1. Beta-glucoside kinase
   ATP + H2O + Cellobiose → ADP + D-Glucose 6-phosphate + D-Glucose + H+  (cytosol)
   Genes: NZ_LR793266_1_1397

2. Maltose 6  phosphate glucosidase, EC 3.2.1.122
   H2O + Maltose 6'-phosphate → D-Glucose 6-phosphate + D-Glucose  (cytosol)

3. Alpha glucosidase, EC 3.2.1.20
   H2O + Maltose → 2 D-Glucose  (cytosol)
   Genes: NZ_LR793266_1_1218 or NZ_LR793266_1_901

Genes: NZ_LR793266_1_1397, NZ_LR793266_1_1218, NZ_LR793266_1_901